One subsystem of AGORA2 Leuconostoc mesenteroides ERR2221167, a genome-scale metabolic model of Leuconostoc mesenteroides ERR2221167, version 2.01: 11 reactions and 11 genes.
Reactions are grouped by the subsystem they have in other AGORA2 strains.

1. ATP phosphoribosyltransferase, EC 2.4.2.17
   ATP + 5-Phospho-alpha-D-ribose 1-diphosphate => Diphosphate + 1-(5-Phosphoribosyl)-ATP  (cytoplasm)
   Genes: ERR2221167.contigs.RAST.CDS.710 or (unknown gene and ERR2221167.contigs.RAST.CDS.710)
   MetaNetX MNXR68424

2. phosphoribosyl-ATP pyrophosphatase, EC 3.6.1.31
   H2O + 1-(5-Phosphoribosyl)-ATP => H+ + Diphosphate + 1-(5-Phosphoribosyl)-AMP  (cytoplasm)
   Genes: ERR2221167.contigs.RAST.CDS.716 and ERR2221167.contigs.RAST.CDS.717
   MetaNetX MNXR4426

3. phosphoribosyl-AMP cyclohydrolase, EC 3.5.4.19
   H2O + 1-(5-Phosphoribosyl)-AMP => 1-(5-Phosphoribosyl)-5-[(5-phosphoribosylamino)methylideneamino]imidazole-4-carboxamide  (cytoplasm)
   Genes: ERR2221167.contigs.RAST.CDS.717 and ERR2221167.contigs.RAST.CDS.716
   MetaNetX MNXR4424

4. 1-(5-phosphoribosyl)-5-[(5-phosphoribosylamino)methylideneamino)imidazole-4-carboxamide isomerase, EC 5.3.1.16
   1-(5-Phosphoribosyl)-5-[(5-phosphoribosylamino)methylideneamino]imidazole-4-carboxamide <=> 5-[(5-phospho-1-deoxyribulos-1-ylamino)methylideneamino]-1-(5-phosphoribosyl)imidazole-4-carboxamide  (cytoplasm)
   Genes: ERR2221167.contigs.RAST.CDS.714
   MetaNetX MNXR4439

5. Imidazole-glycerol-3-phosphate synthase, EC 2.4.2.-
   L-glutamine + 5-[(5-phospho-1-deoxyribulos-1-ylamino)methylideneamino]-1-(5-phosphoribosyl)imidazole-4-carboxamide => 5-Amino-1-(5-Phospho-D-ribosyl)imidazole-4-carboxamide + D-erythro-1-(Imidazol-4-yl)glycerol 3-phosphate + L-glutamate + H+  (cytoplasm)
   Genes: ERR2221167.contigs.RAST.CDS.713 and ERR2221167.contigs.RAST.CDS.715
   MetaNetX MNXR31741

6. imidazoleglycerol-phosphate dehydratase, EC 4.2.1.19
   D-erythro-1-(Imidazol-4-yl)glycerol 3-phosphate => H2O + 3-(Imidazol-4-yl)-2-oxopropyl phosphate  (cytoplasm)
   Genes: ERR2221167.contigs.RAST.CDS.712
   MetaNetX MNXR3090

7. Histidinol-phosphate aminotransferase (EC 2.6.1.9)
   2-Oxoglutarate + L-Histidinol phosphate <=> L-glutamate + 3-(Imidazol-4-yl)-2-oxopropyl phosphate  (cytoplasm)
   Genes: ERR2221167.contigs.RAST.CDS.718 and unknown gene
   MetaNetX MNXR31722

8. histidinol-phosphatase, EC 3.1.3.15
   H2O + L-Histidinol phosphate => L-Histidinol + phosphate  (cytoplasm)
   Genes: ERR2221167.contigs.RAST.CDS.707
   MetaNetX MNXR2969

9. L-histidinol:NAD+ oxidoreductase
   L-Histidinol + NAD+ <=> H+ + L-Histidinal + NADH  (cytoplasm)
   Genes: ERR2221167.contigs.RAST.CDS.711
   MetaNetX MNXR58251

10. L-histidinal:NAD+ oxidoreductase
   H2O + L-Histidinal + NAD+ => 2 H+ + L-histidine + NADH  (cytoplasm)
   Genes: ERR2221167.contigs.RAST.CDS.711
   MetaNetX MNXR59227

11. iad[c] amidohydrolase, EC 3.5.1.4
   H2O + Indole-3-acetamide => indole-3-acetate + Ammonium  (cytoplasm)
   Genes: ERR2221167.contigs.RAST.CDS.1207
   MetaNetX MNXR81679

Subsystem: Histidine metabolism